A KEGG organism pathway
Organism: Neorhizobium sp. NCHU2750 (Prokaryotes > Bacteria > Alphaproteobacteria > Neorhizobium)
Derived from the reference map by orthology, which does not show that the pathway is active here.

[Interactions and regulation (reference wiring, genes placed by orthology)]
  dnaA induces expression of gcrA and dnaB.
  gcrA induces expression of ctrA and pleC.
  gcrA represses expression of dnaB.
  pleC activates pleD by phosphorylation.
  pleC inhibits divK by dephosphorylation.
  pleC binds divJ.
  divK inhibits cckA.
  cckA activates chpT by phosphorylation.
  chpT activates ctrA by phosphorylation.
  chpT inhibits cpdR/NCHU2750_33430 [cpdR] by phosphorylation.
  ctrA induces expression of divK, ftsQ, ftsZ, ftsA, ftsW, murG, ccrM, ctpA/NCHU2750_32980 [flp], pleD and rcdA.
  divJ activates divK and pleD by phosphorylation.
  lon inhibits ccrM.
  The complex of clpP + clpX inhibits ctrA.
  The complex of clpP + clpX inhibits cpdR/NCHU2750_33430 [cpdR].

[Genes]
  lon (NCHU2750_11470): ATP-dependent Lon protease [K01338; EC 3.4.21.53]
  clpP (NCHU2750_11450): ATP-dependent Clp protease proteolytic subunit [K01358; EC 3.4.21.92]
  clpP (NCHU2750_23770): ATP-dependent Clp protease proteolytic subunit [K01358; EC 3.4.21.92]
  dnaA (NCHU2750_00010): chromosomal replication initiator protein [K02313]
  dnaB (NCHU2750_09990): replicative DNA helicase [K02314; EC 5.6.2.3]
  dnaB (NCHU2750_28350): replicative DNA helicase [K02314; EC 5.6.2.3]
  pleD (NCHU2750_13040): response regulator [K02488; EC 2.7.7.65]
  murG (NCHU2750_14840): UDP-N-acetylglucosamine: LPS N-acetylglucosamine transferase [K02563; EC 2.4.1.227]
  NCHU2750_32980: hypothetical protein [K02651]
  ctpA (NCHU2750_39830): pilus assembly protein [K02651]
  ftsZ (NCHU2750_21240): cell division protein [K03531]
  ftsZ (NCHU2750_51460): cell division protein [K03531]
  clpX (NCHU2750_11460): ATP-dependent Clp protease ATP-binding subunit [K03544]
  ftsW (NCHU2750_14830): cell division protein [K03588; EC 2.4.99.28]
  ftsQ (NCHU2750_21260): cell division protein [K03589]
  ftsA (NCHU2750_21250): cell division protein [K03590]
  pleC (NCHU2750_08620): two-component system sensor histidine kinase [K07716; EC 2.7.13.3]
  pleC (NCHU2750_16840): two-component system sensor histidine kinase [K07716; EC 2.7.13.3]
  divJ (NCHU2750_07700): signal transduction histidine kinase [K11357; EC 2.7.13.3]
  divK (NCHU2750_13030): two component response regulator [K11443]
  NCHU2750_20110: zinc metallopeptidase [K11749; EC 3.4.24.-]
  ccrM (NCHU2750_05410): cell cycle regulated site-specific DNA-methyltransferase protein [K13581; EC 2.1.1.72]
  gcrA (NCHU2750_01020): GcrA cell cycle regulator [K13583]
  ctrA (NCHU2750_26020): two component response regulator [K13584]
  cckA (NCHU2750_17500): histidine kinase [K13587; EC 2.7.13.3]
  chpT (NCHU2750_26040): histidine phosphotransferase [K13588]
  cpdR (NCHU2750_27870): chemotaxis response regulator [K13589]
  NCHU2750_33430: MFS transporter [K13589]
  rcdA (NCHU2750_27260): regulator of CtrA degradation [K13592]

This pathway is Cell cycle - Caulobacter - Neorhizobium sp. NCHU2750.
KEGG pathway nen04112
Class: Cellular Processes > Cell growth and death
